L-glutamate biosynthesis I in Faecalibacterium taiwanense
Subsystem of faecalibacterium_taiwanense (brovolia/bacmodel), a genome-scale metabolic model of Faecalibacterium taiwanense. It holds 5 reactions and 7 genes.

1. L-Glutamine amidohydrolase (rxn00189_c0), EC 3.5.1.38, 3.5.1.1
   H2O + L-Glutamine -> L-Glutamate + NH3  (cytosol)
   Genes: scaffold1_size448814_133 or scaffold4_size319973_175

2. L-Glutamate:NADP+ oxidoreductase (deaminating) (rxn00184_c0), EC 1.4.1.3, 1.4.1.4
   H2O + NADP + L-Glutamate <-> H+ + NADPH + 2-Oxoglutarate + NH3  (cytosol)
   Genes: ((scaffold3_size318724_45 or scaffold5_size311984_34 or scaffold7_size177181_83) and scaffold3_size318724_46) or scaffold3_size318724_48

3. L-Asparagine amidohydrolase (rxn00342_c0), EC 3.5.1.38, 3.5.1.1
   H2O + L-Asparagine -> NH3 + L-Aspartate  (cytosol)
   Genes: scaffold1_size448814_133 or scaffold4_size319973_175

4. L-Aspartate ammonia-lyase (rxn00347_c0), EC 3.5.1.38, 3.5.1.1
   L-Aspartate -> NH3 + Fumarate  (cytosol)
   Genes: scaffold1_size448814_133 or scaffold4_size319973_175

5. D-Glutamine amidohydrolase (rxn01153_c0), EC 3.5.1.38, 3.5.1.1
   H2O + D-Glutamine -> NH3 + D-Glutamate  (cytosol)
   Genes: scaffold1_size448814_133 or scaffold4_size319973_175

Genes: scaffold3_size318724_45, scaffold5_size311984_34, scaffold7_size177181_83, scaffold3_size318724_46, scaffold3_size318724_48, scaffold1_size448814_133, scaffold4_size319973_175